# Cardiolipin Biosynthesis CL(22:6(4Z,7Z,10Z,13Z,16Z,19Z)/14:0/22:6(4Z,7Z,10Z,13Z,16Z,19Z)/20:5(5Z,8Z,11Z,14Z,17Z)) (SMP0674097)

Organism: Rattus norvegicus
Category: Metabolite Pathway / Metabolic

## Description
Cardiolipin (CL) is an important component of the inner mitochondrial membrane where it constitutes about 20% of the total lipid composition. It is essential for the optimal function of numerous enzymes that are involved in mitochondrial energy metabolism (Wikipedia). Cardiolipin biosynthesis occurs mainly in the mitochondria, but there also exists an alternative synthesis route for CDP-diacylglycerol that takes place in the endoplasmic reticulum. This second route may supplement this pathway. All membrane-localized enzymes are coloured dark green in the image. First, dihydroxyacetone phosphate (or glycerone phosphate) from glycolysis is used by the cytosolic enzyme glycerol-3-phosphate dehydrogenase [NAD(+)] to synthesize sn-glycerol 3-phosphate. Second, the mitochondrial outer membrane enzyme glycerol-3-phosphate acyltransferase esterifies an acyl-group to the sn-1 position of sn-glycerol 3-phosphate to form 1-acyl-sn-glycerol 3-phosphate (lysophosphatidic acid or LPA). Third, the enzyme 1-acyl-sn-glycerol-3-phosphate acyltransferase converts LPA into phosphatidic acid (PA or 1,2-diacyl-sn-glycerol 3-phosphate) by esterifying an acyl-group to the sn-2 position of the glycerol backbone. PA is then transferred to the inner mitochondrial membrane to continue cardiolipin synthesis. Fourth, magnesium-dependent phosphatidate cytidylyltransferase catalyzes the conversion of PA into CDP-diacylglycerol. Fifth, CDP-diacylglycerol--glycerol-3-phosphate 3-phosphatidyltransferase synthesizes phosphatidylglycerophosphate (PGP). Sixth, phosphatidylglycerophosphatase and protein-tyrosine phosphatase dephosphorylates PGP to form phosphatidylglycerol (PG). Last, cardiolipin synthase catalyzes the synthesis of cardiolipin by transferring a phosphatidyl group from a second CDP-diacylglycerol to PG. It requires a divalent metal cation cofactor.

## References
PMID 15057822, PMID 22673903, PMID 15489334, PMID 15632090